ATLASmodel_new (apachecolab/GEM-Generation-Pipeline): Reactions with no subsystem (part 294 of 453)
Organism: an organism or community that the file does not name
133845 reactions.

83878. R82496
   D-Gluconic acid + 1-(1-Alkenyl)-sn-glycero-3-phosphate <=> 6-Phospho-D-gluconate + 1-(1-Alkenyl)-sn-glycerol

83879. R82792
   L-Homoserine + 1-(1-Alkenyl)-sn-glycero-3-phosphate <=> O-Phospho-L-homoserine + 1-(1-Alkenyl)-sn-glycerol

83880. R82986
   N-Acetylneuraminate + 1-(1-Alkenyl)-sn-glycero-3-phosphate <=> N-Acetylneuraminate 9-phosphate + 1-(1-Alkenyl)-sn-glycerol

83881. R83416
   D-Ribulose + 1-(1-Alkenyl)-sn-glycero-3-phosphate <=> L-Xylulose 1-phosphate + 1-(1-Alkenyl)-sn-glycerol

83882. R83802
   Pyridoxine + 1-(1-Alkenyl)-sn-glycero-3-phosphate <=> Pyridoxine phosphate + 1-(1-Alkenyl)-sn-glycerol

83883. R84112
   Sphingosine + 1-(1-Alkenyl)-sn-glycero-3-phosphocholine <=> Sphingosyl-phosphocholine + 1-(1-Alkenyl)-sn-glycerol

83884. R84216
   Sphingosine + 1-(1-Alkenyl)-sn-glycero-3-phosphate <=> Sphingosine 1-phosphate + 1-(1-Alkenyl)-sn-glycerol

83885. R84409
   D-Glucosamine + 1-(1-Alkenyl)-sn-glycero-3-phosphate <=> D-Glucosamine 6-phosphate + 1-(1-Alkenyl)-sn-glycerol

83886. R84616
   Deoxyguanosine + 1-(1-Alkenyl)-sn-glycero-3-phosphate <=> dGMP + 1-(1-Alkenyl)-sn-glycerol

83887. R84813
   Phosphatidylglycerol + 1-(1-Alkenyl)-sn-glycero-3-phosphate <=> Phosphatidylglycerophosphate + 1-(1-Alkenyl)-sn-glycerol

83888. R85185
   all-trans-Undecaprenyl phosphate + 1-(1-Alkenyl)-sn-glycero-3-phosphate <=> di-trans,poly-cis-Undecaprenyl diphosphate + 1-(1-Alkenyl)-sn-glycerol

83889. R85369
   5'-Phosphooligonucleotide + 1-(1-Alkenyl)-sn-glycerol <=> 5'-Phospho-DNA + 1-(1-Alkenyl)-sn-glycero-3-phosphate

83890. R85624
   D-Fructose 1,6-bisphosphate + 1-(1-Alkenyl)-sn-glycerol <=> D-Fructose 1-phosphate + 1-(1-Alkenyl)-sn-glycero-3-phosphate

83891. R85878
   dAMP + 1-(1-Alkenyl)-sn-glycerol <=> Deoxyadenosine + 1-(1-Alkenyl)-sn-glycero-3-phosphate

83892. R86106
   dAMP + 1-(1-Alkenyl)-sn-glycero-3-phosphate <=> dADP + 1-(1-Alkenyl)-sn-glycerol

83893. R86342
   dGDP + 1-(1-Alkenyl)-sn-glycero-3-phosphate <=> dGTP + 1-(1-Alkenyl)-sn-glycerol

83894. R86647
   dGMP + 1-(1-Alkenyl)-sn-glycero-3-phosphate <=> dGDP + 1-(1-Alkenyl)-sn-glycerol

83895. R86881
   dTDP + 1-(1-Alkenyl)-sn-glycero-3-phosphate <=> dTTP + 1-(1-Alkenyl)-sn-glycerol

83896. R87186
   dTMP + 1-(1-Alkenyl)-sn-glycero-3-phosphate <=> dTDP + 1-(1-Alkenyl)-sn-glycerol

83897. R87353
   dUMP + 1-(1-Alkenyl)-sn-glycerol <=> Deoxyuridine + 1-(1-Alkenyl)-sn-glycero-3-phosphate

83898. R87575
   dUMP + 1-(1-Alkenyl)-sn-glycero-3-phosphate <=> dUDP + 1-(1-Alkenyl)-sn-glycerol

83899. R86362
   dGMP + dUMP <=> Deoxyguanosine + dUDP

83900. R86383
   dGMP + dUDP <=> Deoxyguanosine + dUTP

83901. R84424
   Deoxyguanosine + Isopentenyladenosine-5'-diphosphate <=> dGDP + Isopentenyl adenosine

83902. R81149
   Thymidine + N6-(delta2-Isopentenyl)-adenosine 5'-monophosphate <=> dTMP + Isopentenyl adenosine

83903. R81192
   dCMP + Isopentenyl adenosine <=> Deoxycytidine + N6-(delta2-Isopentenyl)-adenosine 5'-monophosphate

83904. R81339
   dCMP + N6-(delta2-Isopentenyl)-adenosine 5'-monophosphate <=> Deoxycytidine + Isopentenyladenosine-5'-diphosphate

83905. R81389
   dCMP + Isopentenyladenosine-5'-diphosphate <=> dCTP + Isopentenyl adenosine

83906. R81571
   dCMP + N6-(delta2-Isopentenyl)-adenosine 5'-monophosphate <=> dCDP + Isopentenyl adenosine

83907. R81784
   L-Sorbose + N6-(delta2-Isopentenyl)-adenosine 5'-monophosphate <=> Fructose 1-phosphate(pyranose) + Isopentenyl adenosine

83908. R81995
   Pyridoxal + N6-(delta2-Isopentenyl)-adenosine 5'-monophosphate <=> Pyridoxal phosphate + Isopentenyl adenosine

83909. R82464
   D-Gluconic acid + N6-(delta2-Isopentenyl)-adenosine 5'-monophosphate <=> 6-Phospho-D-gluconate + Isopentenyl adenosine

83910. R82757
   L-Homoserine + N6-(delta2-Isopentenyl)-adenosine 5'-monophosphate <=> O-Phospho-L-homoserine + Isopentenyl adenosine

83911. R82955
   N-Acetylneuraminate + N6-(delta2-Isopentenyl)-adenosine 5'-monophosphate <=> N-Acetylneuraminate 9-phosphate + Isopentenyl adenosine

83912. R83384
   D-Ribulose + N6-(delta2-Isopentenyl)-adenosine 5'-monophosphate <=> L-Xylulose 1-phosphate + Isopentenyl adenosine

83913. R83709
   Pyridoxine + N6-(delta2-Isopentenyl)-adenosine 5'-monophosphate <=> Pyridoxine phosphate + Isopentenyl adenosine

83914. R84125
   Sphingosine + N6-(delta2-Isopentenyl)-adenosine 5'-monophosphate <=> Sphingosine 1-phosphate + Isopentenyl adenosine

83915. R84379
   D-Glucosamine + N6-(delta2-Isopentenyl)-adenosine 5'-monophosphate <=> D-Glucosamine 6-phosphate + Isopentenyl adenosine

83916. R84584
   Deoxyguanosine + N6-(delta2-Isopentenyl)-adenosine 5'-monophosphate <=> dGMP + Isopentenyl adenosine

83917. R84782
   Phosphatidylglycerol + N6-(delta2-Isopentenyl)-adenosine 5'-monophosphate <=> Phosphatidylglycerophosphate + Isopentenyl adenosine

83918. R85130
   all-trans-Undecaprenyl phosphate + N6-(delta2-Isopentenyl)-adenosine 5'-monophosphate <=> di-trans,poly-cis-Undecaprenyl diphosphate + Isopentenyl adenosine

83919. R85458
   D-Fructose 1,6-bisphosphate + Isopentenyl adenosine <=> D-Fructose 1-phosphate + N6-(delta2-Isopentenyl)-adenosine 5'-monophosphate

83920. R84886
   6-Phospho-D-gluconate + N6-(delta2-Isopentenyl)-adenosine 5'-monophosphate <=> D-Gluconic acid + Isopentenyladenosine-5'-diphosphate

83921. R85336
   5'-Phosphooligonucleotide + N6-(delta2-Isopentenyl)-adenosine 5'-monophosphate <=> 5'-Phospho-DNA + Isopentenyladenosine-5'-diphosphate

83922. R85441
   D-Glucosamine 6-phosphate + N6-(delta2-Isopentenyl)-adenosine 5'-monophosphate <=> D-Glucosamine + Isopentenyladenosine-5'-diphosphate

83923. R85591
   D-Fructose 1,6-bisphosphate + N6-(delta2-Isopentenyl)-adenosine 5'-monophosphate <=> D-Fructose 1-phosphate + Isopentenyladenosine-5'-diphosphate

83924. R85696
   N-Acetyl-D-glucosamine 6-phosphate + N6-(delta2-Isopentenyl)-adenosine 5'-monophosphate <=> N-Acetyl-D-glucosamine + Isopentenyladenosine-5'-diphosphate

83925. R85845
   dAMP + N6-(delta2-Isopentenyl)-adenosine 5'-monophosphate <=> Deoxyadenosine + Isopentenyladenosine-5'-diphosphate

83926. R85895
   dAMP + Isopentenyladenosine-5'-diphosphate <=> dATP + Isopentenyl adenosine

83927. R80805
   dADP + 3'-Deoxydihydrostreptomycin 6,3''-bis-phosphate <=> dATP + 3'-Deoxydihydrostreptomycin 3''-phosphate

83928. R80806
   dADP + 3'-Deoxydihydrostreptomycin 3''-phosphate <=> dATP + 3'-Deoxydihydrostreptomycin

83929. R80808
   dADP + 1-(5'-Phosphoribosyl)-5-amino-4-imidazolecarboxamide <=> dATP + Acadesine

83930. R80809
   dADP + alpha-D-Galactosyl-(1,1')-sn-glycerol 3-phosphate <=> dATP + 3-beta-D-Galactosyl-sn-glycerol

83931. R80811
   dADP + N1-(5-Phospho-alpha-D-ribosyl)-5,6-dimethylbenzimidazole <=> dATP + alpha-Ribazole

83932. R80812
   dADP + 1D-1-Guanidino-3-amino-1,3-dideoxy-scyllo-inositol 4-phosphate <=> dATP + 1D-1-Guanidino-3-amino-1,3-dideoxy-scyllo-inositol

83933. R80834
   dADP + N1-Amidinostreptamine 6-phosphate <=> dATP + 1D-1-Guanidino-3-amino-1,3-dideoxy-scyllo-inositol

83934. R80937
   Adenosine + 1D-1-Guanidino-3-amino-1,3-dideoxy-scyllo-inositol 4-phosphate <=> AMP + 1D-1-Guanidino-3-amino-1,3-dideoxy-scyllo-inositol

83935. R80948
   Adenosine + N1-Amidinostreptamine 6-phosphate <=> AMP + 1D-1-Guanidino-3-amino-1,3-dideoxy-scyllo-inositol

83936. R81155
   Thymidine + 1D-1-Guanidino-3-amino-1,3-dideoxy-scyllo-inositol 4-phosphate <=> dTMP + 1D-1-Guanidino-3-amino-1,3-dideoxy-scyllo-inositol

83937. R81178
   Thymidine + N1-Amidinostreptamine 6-phosphate <=> dTMP + 1D-1-Guanidino-3-amino-1,3-dideoxy-scyllo-inositol

83938. R81577
   dCMP + 1D-1-Guanidino-3-amino-1,3-dideoxy-scyllo-inositol 4-phosphate <=> dCDP + 1D-1-Guanidino-3-amino-1,3-dideoxy-scyllo-inositol

83939. R81600
   dCMP + N1-Amidinostreptamine 6-phosphate <=> dCDP + 1D-1-Guanidino-3-amino-1,3-dideoxy-scyllo-inositol

83940. R81789
   L-Sorbose + 1D-1-Guanidino-3-amino-1,3-dideoxy-scyllo-inositol 4-phosphate <=> 1D-1-Guanidino-3-amino-1,3-dideoxy-scyllo-inositol + Fructose 1-phosphate(pyranose)

83941. R81811
   L-Sorbose + N1-Amidinostreptamine 6-phosphate <=> 1D-1-Guanidino-3-amino-1,3-dideoxy-scyllo-inositol + Fructose 1-phosphate(pyranose)

83942. R82000
   Pyridoxal + 1D-1-Guanidino-3-amino-1,3-dideoxy-scyllo-inositol 4-phosphate <=> Pyridoxal phosphate + 1D-1-Guanidino-3-amino-1,3-dideoxy-scyllo-inositol

83943. R82022
   Pyridoxal + N1-Amidinostreptamine 6-phosphate <=> Pyridoxal phosphate + 1D-1-Guanidino-3-amino-1,3-dideoxy-scyllo-inositol

83944. R82293
   Riboflavin + 1D-1-Guanidino-3-amino-1,3-dideoxy-scyllo-inositol 4-phosphate <=> FMN + 1D-1-Guanidino-3-amino-1,3-dideoxy-scyllo-inositol

83945. R82301
   Riboflavin + N1-Amidinostreptamine 6-phosphate <=> FMN + 1D-1-Guanidino-3-amino-1,3-dideoxy-scyllo-inositol

83946. R82469
   D-Gluconic acid + 1D-1-Guanidino-3-amino-1,3-dideoxy-scyllo-inositol 4-phosphate <=> 6-Phospho-D-gluconate + 1D-1-Guanidino-3-amino-1,3-dideoxy-scyllo-inositol

83947. R82491
   D-Gluconic acid + N1-Amidinostreptamine 6-phosphate <=> 6-Phospho-D-gluconate + 1D-1-Guanidino-3-amino-1,3-dideoxy-scyllo-inositol

83948. R82586
   D-Glycerate + 1D-1-Guanidino-3-amino-1,3-dideoxy-scyllo-inositol 4-phosphate <=> 3-Phospho-D-glycerate + 1D-1-Guanidino-3-amino-1,3-dideoxy-scyllo-inositol

83949. R82594
   D-Glycerate + N1-Amidinostreptamine 6-phosphate <=> 3-Phospho-D-glycerate + 1D-1-Guanidino-3-amino-1,3-dideoxy-scyllo-inositol

83950. R82762
   L-Homoserine + 1D-1-Guanidino-3-amino-1,3-dideoxy-scyllo-inositol 4-phosphate <=> O-Phospho-L-homoserine + 1D-1-Guanidino-3-amino-1,3-dideoxy-scyllo-inositol

83951. R82787
   L-Homoserine + N1-Amidinostreptamine 6-phosphate <=> O-Phospho-L-homoserine + 1D-1-Guanidino-3-amino-1,3-dideoxy-scyllo-inositol

83952. R82960
   N-Acetylneuraminate + 1D-1-Guanidino-3-amino-1,3-dideoxy-scyllo-inositol 4-phosphate <=> 1D-1-Guanidino-3-amino-1,3-dideoxy-scyllo-inositol + N-Acetylneuraminate 9-phosphate

83953. R82981
   N-Acetylneuraminate + N1-Amidinostreptamine 6-phosphate <=> 1D-1-Guanidino-3-amino-1,3-dideoxy-scyllo-inositol + N-Acetylneuraminate 9-phosphate

83954. R83087
   Inosine + 1D-1-Guanidino-3-amino-1,3-dideoxy-scyllo-inositol 4-phosphate <=> IMP + 1D-1-Guanidino-3-amino-1,3-dideoxy-scyllo-inositol

83955. R83097
   Inosine + N1-Amidinostreptamine 6-phosphate <=> IMP + 1D-1-Guanidino-3-amino-1,3-dideoxy-scyllo-inositol

83956. R83389
   D-Ribulose + 1D-1-Guanidino-3-amino-1,3-dideoxy-scyllo-inositol 4-phosphate <=> 1D-1-Guanidino-3-amino-1,3-dideoxy-scyllo-inositol + L-Xylulose 1-phosphate

83957. R83411
   D-Ribulose + N1-Amidinostreptamine 6-phosphate <=> 1D-1-Guanidino-3-amino-1,3-dideoxy-scyllo-inositol + L-Xylulose 1-phosphate

83958. R83723
   Pyridoxine + 1D-1-Guanidino-3-amino-1,3-dideoxy-scyllo-inositol 4-phosphate <=> Pyridoxine phosphate + 1D-1-Guanidino-3-amino-1,3-dideoxy-scyllo-inositol

83959. R83794
   Pyridoxine + N1-Amidinostreptamine 6-phosphate <=> Pyridoxine phosphate + 1D-1-Guanidino-3-amino-1,3-dideoxy-scyllo-inositol

83960. R84138
   Sphingosine + 1D-1-Guanidino-3-amino-1,3-dideoxy-scyllo-inositol 4-phosphate <=> 1D-1-Guanidino-3-amino-1,3-dideoxy-scyllo-inositol + Sphingosine 1-phosphate

83961. R84208
   Sphingosine + N1-Amidinostreptamine 6-phosphate <=> 1D-1-Guanidino-3-amino-1,3-dideoxy-scyllo-inositol + Sphingosine 1-phosphate

83962. R84384
   D-Glucosamine + 1D-1-Guanidino-3-amino-1,3-dideoxy-scyllo-inositol 4-phosphate <=> D-Glucosamine 6-phosphate + 1D-1-Guanidino-3-amino-1,3-dideoxy-scyllo-inositol

83963. R84404
   D-Glucosamine + N1-Amidinostreptamine 6-phosphate <=> D-Glucosamine 6-phosphate + 1D-1-Guanidino-3-amino-1,3-dideoxy-scyllo-inositol

83964. R84590
   Deoxyguanosine + 1D-1-Guanidino-3-amino-1,3-dideoxy-scyllo-inositol 4-phosphate <=> dGMP + 1D-1-Guanidino-3-amino-1,3-dideoxy-scyllo-inositol

83965. R84611
   Deoxyguanosine + N1-Amidinostreptamine 6-phosphate <=> dGMP + 1D-1-Guanidino-3-amino-1,3-dideoxy-scyllo-inositol

83966. R84787
   Phosphatidylglycerol + 1D-1-Guanidino-3-amino-1,3-dideoxy-scyllo-inositol 4-phosphate <=> 1D-1-Guanidino-3-amino-1,3-dideoxy-scyllo-inositol + Phosphatidylglycerophosphate

83967. R84807
   Phosphatidylglycerol + N1-Amidinostreptamine 6-phosphate <=> 1D-1-Guanidino-3-amino-1,3-dideoxy-scyllo-inositol + Phosphatidylglycerophosphate

83968. R85143
   all-trans-Undecaprenyl phosphate + 1D-1-Guanidino-3-amino-1,3-dideoxy-scyllo-inositol 4-phosphate <=> 1D-1-Guanidino-3-amino-1,3-dideoxy-scyllo-inositol + di-trans,poly-cis-Undecaprenyl diphosphate

83969. R85180
   all-trans-Undecaprenyl phosphate + N1-Amidinostreptamine 6-phosphate <=> 1D-1-Guanidino-3-amino-1,3-dideoxy-scyllo-inositol + di-trans,poly-cis-Undecaprenyl diphosphate

83970. R86078
   dAMP + 1D-1-Guanidino-3-amino-1,3-dideoxy-scyllo-inositol 4-phosphate <=> dADP + 1D-1-Guanidino-3-amino-1,3-dideoxy-scyllo-inositol

83971. R86101
   dAMP + N1-Amidinostreptamine 6-phosphate <=> dADP + 1D-1-Guanidino-3-amino-1,3-dideoxy-scyllo-inositol

83972. R86315
   dGDP + 1D-1-Guanidino-3-amino-1,3-dideoxy-scyllo-inositol 4-phosphate <=> dGTP + 1D-1-Guanidino-3-amino-1,3-dideoxy-scyllo-inositol

83973. R86337
   dGDP + N1-Amidinostreptamine 6-phosphate <=> dGTP + 1D-1-Guanidino-3-amino-1,3-dideoxy-scyllo-inositol

83974. R86619
   dGMP + 1D-1-Guanidino-3-amino-1,3-dideoxy-scyllo-inositol 4-phosphate <=> dGDP + 1D-1-Guanidino-3-amino-1,3-dideoxy-scyllo-inositol

83975. R86642
   dGMP + N1-Amidinostreptamine 6-phosphate <=> dGDP + 1D-1-Guanidino-3-amino-1,3-dideoxy-scyllo-inositol

83976. R86854
   dTDP + 1D-1-Guanidino-3-amino-1,3-dideoxy-scyllo-inositol 4-phosphate <=> dTTP + 1D-1-Guanidino-3-amino-1,3-dideoxy-scyllo-inositol

83977. R86876
   dTDP + N1-Amidinostreptamine 6-phosphate <=> dTTP + 1D-1-Guanidino-3-amino-1,3-dideoxy-scyllo-inositol

83978. R87158
   dTMP + 1D-1-Guanidino-3-amino-1,3-dideoxy-scyllo-inositol 4-phosphate <=> dTDP + 1D-1-Guanidino-3-amino-1,3-dideoxy-scyllo-inositol

83979. R87181
   dTMP + N1-Amidinostreptamine 6-phosphate <=> dTDP + 1D-1-Guanidino-3-amino-1,3-dideoxy-scyllo-inositol

83980. R87547
   dUMP + 1D-1-Guanidino-3-amino-1,3-dideoxy-scyllo-inositol 4-phosphate <=> 1D-1-Guanidino-3-amino-1,3-dideoxy-scyllo-inositol + dUDP

83981. R87570
   dUMP + N1-Amidinostreptamine 6-phosphate <=> 1D-1-Guanidino-3-amino-1,3-dideoxy-scyllo-inositol + dUDP

83982. R87988
   Thiamine + 1D-1-Guanidino-3-amino-1,3-dideoxy-scyllo-inositol 4-phosphate <=> Thiamin monophosphate + 1D-1-Guanidino-3-amino-1,3-dideoxy-scyllo-inositol

83983. R88011
   Thiamine + N1-Amidinostreptamine 6-phosphate <=> Thiamin monophosphate + 1D-1-Guanidino-3-amino-1,3-dideoxy-scyllo-inositol

83984. R88181
   Xylitol + 1D-1-Guanidino-3-amino-1,3-dideoxy-scyllo-inositol 4-phosphate <=> D-Ribitol 5-phosphate + 1D-1-Guanidino-3-amino-1,3-dideoxy-scyllo-inositol

83985. R88201
   Xylitol + N1-Amidinostreptamine 6-phosphate <=> D-Ribitol 5-phosphate + 1D-1-Guanidino-3-amino-1,3-dideoxy-scyllo-inositol

83986. R88310
   Dolichol + 1D-1-Guanidino-3-amino-1,3-dideoxy-scyllo-inositol 4-phosphate <=> Dolichyl phosphate + 1D-1-Guanidino-3-amino-1,3-dideoxy-scyllo-inositol

83987. R88237
   Dolichol + Dihydrostreptomycin 6-phosphate <=> Dolichyl phosphate + Dihydrostreptomycin

83988. R88239
   Dolichol + alpha-D-Glucose 1,6-bisphosphate <=> D-Glucose 6-phosphate + Dolichyl phosphate

83989. R88243
   Dolichol + 2,3-Bisphospho-D-glycerate <=> Dolichyl phosphate + 3-Phospho-D-glycerate

83990. R88244
   Dolichol + 1-Phosphatidyl-1D-myo-inositol 4-phosphate <=> Dolichyl phosphate + 1-Phosphatidyl-D-myo-inositol

83991. R84681
   Phosphatidylglycerol + 1-Phosphatidyl-1D-myo-inositol 4-phosphate <=> 1-Phosphatidyl-D-myo-inositol + Phosphatidylglycerophosphate

83992. R84771
   Phosphatidylglycerol + 1-Phosphatidyl-1D-myo-inositol 3-phosphate <=> 1-Phosphatidyl-D-myo-inositol + Phosphatidylglycerophosphate

83993. R85007
   all-trans-Undecaprenyl phosphate + 1-Phosphatidyl-1D-myo-inositol 4-phosphate <=> 1-Phosphatidyl-D-myo-inositol + di-trans,poly-cis-Undecaprenyl diphosphate

83994. R85119
   all-trans-Undecaprenyl phosphate + 1-Phosphatidyl-1D-myo-inositol 3-phosphate <=> 1-Phosphatidyl-D-myo-inositol + di-trans,poly-cis-Undecaprenyl diphosphate

83995. R85963
   dAMP + 1-Phosphatidyl-1D-myo-inositol 4-phosphate <=> dADP + 1-Phosphatidyl-D-myo-inositol

83996. R86062
   dAMP + 1-Phosphatidyl-1D-myo-inositol 3-phosphate <=> dADP + 1-Phosphatidyl-D-myo-inositol

83997. R86207
   dGDP + 1-Phosphatidyl-1D-myo-inositol 4-phosphate <=> dGTP + 1-Phosphatidyl-D-myo-inositol

83998. R86300
   dGDP + 1-Phosphatidyl-1D-myo-inositol 3-phosphate <=> dGTP + 1-Phosphatidyl-D-myo-inositol

83999. R86504
   dGMP + 1-Phosphatidyl-1D-myo-inositol 4-phosphate <=> dGDP + 1-Phosphatidyl-D-myo-inositol

84000. R86603
   dGMP + 1-Phosphatidyl-1D-myo-inositol 3-phosphate <=> dGDP + 1-Phosphatidyl-D-myo-inositol

84001. R86746
   dTDP + 1-Phosphatidyl-1D-myo-inositol 4-phosphate <=> dTTP + 1-Phosphatidyl-D-myo-inositol

84002. R86839
   dTDP + 1-Phosphatidyl-1D-myo-inositol 3-phosphate <=> dTTP + 1-Phosphatidyl-D-myo-inositol

84003. R87040
   dTMP + 1-Phosphatidyl-1D-myo-inositol 4-phosphate <=> dTDP + 1-Phosphatidyl-D-myo-inositol

84004. R87140
   dTMP + 1-Phosphatidyl-1D-myo-inositol 3-phosphate <=> dTDP + 1-Phosphatidyl-D-myo-inositol

84005. R87432
   dUMP + 1-Phosphatidyl-1D-myo-inositol 4-phosphate <=> 1-Phosphatidyl-D-myo-inositol + dUDP

84006. R87531
   dUMP + 1-Phosphatidyl-1D-myo-inositol 3-phosphate <=> 1-Phosphatidyl-D-myo-inositol + dUDP

84007. R87866
   Thiamine + 1-Phosphatidyl-1D-myo-inositol 4-phosphate <=> Thiamin monophosphate + 1-Phosphatidyl-D-myo-inositol

84008. R87972
   Thiamine + 1-Phosphatidyl-1D-myo-inositol 3-phosphate <=> Thiamin monophosphate + 1-Phosphatidyl-D-myo-inositol

84009. R88079
   Xylitol + 1-Phosphatidyl-1D-myo-inositol 4-phosphate <=> D-Ribitol 5-phosphate + 1-Phosphatidyl-D-myo-inositol

84010. R88166
   Xylitol + 1-Phosphatidyl-1D-myo-inositol 3-phosphate <=> D-Ribitol 5-phosphate + 1-Phosphatidyl-D-myo-inositol

84011. R88299
   Dolichol + 1-Phosphatidyl-1D-myo-inositol 3-phosphate <=> Dolichyl phosphate + 1-Phosphatidyl-D-myo-inositol

84012. R88347
   Guanosine + 1-Phosphatidyl-1D-myo-inositol 4-phosphate <=> GMP + 1-Phosphatidyl-D-myo-inositol

84013. R88403
   Guanosine + 1-Phosphatidyl-1D-myo-inositol 3-phosphate <=> GMP + 1-Phosphatidyl-D-myo-inositol

84014. R88541
   Mannitol + 1-Phosphatidyl-1D-myo-inositol 4-phosphate <=> D-Mannitol 1-phosphate + 1-Phosphatidyl-D-myo-inositol

84015. R88663
   Mannitol + 1-Phosphatidyl-1D-myo-inositol 3-phosphate <=> D-Mannitol 1-phosphate + 1-Phosphatidyl-D-myo-inositol

84016. R88921
   Phosphatidate + 1-Phosphatidyl-1D-myo-inositol 4-phosphate <=> 1-Phosphatidyl-D-myo-inositol + 1,2-Diacyl-sn-glycerol 3-diphosphate

84017. R89014
   Phosphatidate + 1-Phosphatidyl-1D-myo-inositol 3-phosphate <=> 1-Phosphatidyl-D-myo-inositol + 1,2-Diacyl-sn-glycerol 3-diphosphate

84018. R89137
   (R)-Mevalonate + 1-Phosphatidyl-1D-myo-inositol 4-phosphate <=> (R)-5-Phosphomevalonate + 1-Phosphatidyl-D-myo-inositol

84019. R89236
   (R)-Mevalonate + 1-Phosphatidyl-1D-myo-inositol 3-phosphate <=> (R)-5-Phosphomevalonate + 1-Phosphatidyl-D-myo-inositol

84020. R89532
   Double-stranded DNA + 1-Phosphatidyl-1D-myo-inositol 4-phosphate <=> DNA + 1-Phosphatidyl-D-myo-inositol + 5'-Phospho-DNA

84021. R89624
   Double-stranded DNA + 1-Phosphatidyl-1D-myo-inositol 3-phosphate <=> DNA + 1-Phosphatidyl-D-myo-inositol + 5'-Phospho-DNA

84022. R90047
   trans,trans-Farnesyl diphosphate + 1-Phosphatidyl-1D-myo-inositol 4-phosphate <=> 1-Phosphatidyl-D-myo-inositol + Farnesyl triphosphate

84023. R90140
   trans,trans-Farnesyl diphosphate + 1-Phosphatidyl-1D-myo-inositol 3-phosphate <=> 1-Phosphatidyl-D-myo-inositol + Farnesyl triphosphate

84024. R90285
   NDP + 1-Phosphatidyl-1D-myo-inositol 4-phosphate <=> Nucleoside triphosphate + 1-Phosphatidyl-D-myo-inositol

84025. R90378
   NDP + 1-Phosphatidyl-1D-myo-inositol 3-phosphate <=> Nucleoside triphosphate + 1-Phosphatidyl-D-myo-inositol

84026. R90632
   Cytidine + 1-Phosphatidyl-1D-myo-inositol 4-phosphate <=> CMP + 1-Phosphatidyl-D-myo-inositol

84027. R90686
   Cytidine + 1-Phosphatidyl-1D-myo-inositol 3-phosphate <=> CMP + 1-Phosphatidyl-D-myo-inositol

84028. R91120
   Erythritol + 1-Phosphatidyl-1D-myo-inositol 4-phosphate <=> 1-Phosphatidyl-D-myo-inositol + D-Erythritol 4-phosphate

84029. R91203
   Erythritol + 1-Phosphatidyl-1D-myo-inositol 3-phosphate <=> 1-Phosphatidyl-D-myo-inositol + D-Erythritol 4-phosphate

84030. R91308
   (R)-Pantoate + 1-Phosphatidyl-1D-myo-inositol 4-phosphate <=> 1-Phosphatidyl-D-myo-inositol + (R)-4-Phosphopantoate

84031. R91400
   (R)-Pantoate + 1-Phosphatidyl-1D-myo-inositol 3-phosphate <=> 1-Phosphatidyl-D-myo-inositol + (R)-4-Phosphopantoate

84032. R91476
   Deoxyuridine + 1-Phosphatidyl-1D-myo-inositol 4-phosphate <=> dUMP + 1-Phosphatidyl-D-myo-inositol

84033. R91531
   Deoxyuridine + 1-Phosphatidyl-1D-myo-inositol 3-phosphate <=> dUMP + 1-Phosphatidyl-D-myo-inositol

84034. R91614
   Pyridoxamine + 1-Phosphatidyl-1D-myo-inositol 4-phosphate <=> Pyridoxamine phosphate + 1-Phosphatidyl-D-myo-inositol

84035. R91706
   Pyridoxamine + 1-Phosphatidyl-1D-myo-inositol 3-phosphate <=> Pyridoxamine phosphate + 1-Phosphatidyl-D-myo-inositol

84036. R91790
   Deoxyadenosine + 1-Phosphatidyl-1D-myo-inositol 4-phosphate <=> dAMP + 1-Phosphatidyl-D-myo-inositol

84037. R91842
   Deoxyadenosine + 1-Phosphatidyl-1D-myo-inositol 3-phosphate <=> dAMP + 1-Phosphatidyl-D-myo-inositol

84038. R91924
   D-Glyceraldehyde + 1-Phosphatidyl-1D-myo-inositol 4-phosphate <=> D-Glyceraldehyde 3-phosphate + 1-Phosphatidyl-D-myo-inositol

84039. R92016
   D-Glyceraldehyde + 1-Phosphatidyl-1D-myo-inositol 3-phosphate <=> D-Glyceraldehyde 3-phosphate + 1-Phosphatidyl-D-myo-inositol

84040. R92122
   Propane-1,2-diol + 1-Phosphatidyl-1D-myo-inositol 4-phosphate <=> 1-Phosphatidyl-D-myo-inositol + Propane-1,2-diol 1-phosphate

84041. R92214
   Propane-1,2-diol + 1-Phosphatidyl-1D-myo-inositol 3-phosphate <=> 1-Phosphatidyl-D-myo-inositol + Propane-1,2-diol 1-phosphate

84042. R92311
   2-Deoxy-D-glucose + 1-Phosphatidyl-1D-myo-inositol 4-phosphate <=> 1-Phosphatidyl-D-myo-inositol + 2-Deoxy-D-glucose 6-phosphate

84043. R92394
   2-Deoxy-D-glucose + 1-Phosphatidyl-1D-myo-inositol 3-phosphate <=> 1-Phosphatidyl-D-myo-inositol + 2-Deoxy-D-glucose 6-phosphate

84044. R92571
   N-Acylneuraminate + 1-Phosphatidyl-1D-myo-inositol 4-phosphate <=> 1-Phosphatidyl-D-myo-inositol + N-Acylneuraminate 9-phosphate

84045. R92654
   N-Acylneuraminate + 1-Phosphatidyl-1D-myo-inositol 3-phosphate <=> 1-Phosphatidyl-D-myo-inositol + N-Acylneuraminate 9-phosphate

84046. R92822
   beta-D-Galactoside + 1-Phosphatidyl-1D-myo-inositol 4-phosphate <=> 1-Phosphatidyl-D-myo-inositol + 6-Phospho-beta-D-galactoside

84047. R92946
   beta-D-Galactoside + 1-Phosphatidyl-1D-myo-inositol 3-phosphate <=> 1-Phosphatidyl-D-myo-inositol + 6-Phospho-beta-D-galactoside

84048. R93284
   Deoxyribonucleotide + 1-Phosphatidyl-1D-myo-inositol 4-phosphate <=> 1-Phosphatidyl-D-myo-inositol + Deoxynucleoside diphosphate

84049. R93381
   Deoxyribonucleotide + 1-Phosphatidyl-1D-myo-inositol 3-phosphate <=> 1-Phosphatidyl-D-myo-inositol + Deoxynucleoside diphosphate

84050. R93538
   3-Dehydro-L-gulonate + 1-Phosphatidyl-1D-myo-inositol 4-phosphate <=> 1-Phosphatidyl-D-myo-inositol + 3-Dehydro-L-gulonate 6-phosphate

84051. R93620
   3-Dehydro-L-gulonate + 1-Phosphatidyl-1D-myo-inositol 3-phosphate <=> 1-Phosphatidyl-D-myo-inositol + 3-Dehydro-L-gulonate 6-phosphate

84052. R93864
   alpha-D-Ribose 1-phosphate + 1-Phosphatidyl-1D-myo-inositol 4-phosphate <=> D-Ribose 1,5-bisphosphate + 1-Phosphatidyl-D-myo-inositol

84053. R82360
   D-Gluconic acid + D-Ribose 1,5-bisphosphate <=> 6-Phospho-D-gluconate + alpha-D-Ribose 1-phosphate

84054. R82347
   D-Gluconic acid + 3'-UMP <=> Uridine + 6-Phospho-D-gluconate

84055. R79047
   Ethanolamine + Uridine 2'-phosphate <=> Uridine + Ethanolamine phosphate

84056. R80857
   Adenosine + 3'-UMP <=> AMP + Uridine

84057. R80893
   Adenosine + Uridine 2'-phosphate <=> AMP + Uridine

84058. R81009
   Thymidine + 3'-UMP <=> Uridine + dTMP

84059. R81081
   Thymidine + Uridine 2'-phosphate <=> Uridine + dTMP

84060. R81082
   Thymidine + UDP-4-dehydro-6-deoxy-D-glucose <=> Uridine + dTDP-4-dehydro-beta-L-rhamnose

84061. R81085
   Thymidine + UDP-L-rhamnose <=> Uridine + dTDP-6-deoxy-beta-L-talose

84062. R80999
   Thymidine + GDP-L-fucose <=> Guanosine + dTDP-6-deoxy-beta-L-talose

84063. R112424
   dTDP-6-deoxy-beta-L-talose + Tricalcium phosphate <=> Orthophosphate + dTTP + L-Rhamnose

84064. R81062
   Thymidine + XTP <=> dTTP + Xanthosine

84065. R80381
   Nucleoside triphosphate + Xanthosine <=> XTP + Nucleoside

84066. R80612
   dADP + Xanthosine 5'-phosphate <=> Deoxyadenosine + XTP

84067. R80609
   dADP + 4-Amino-5-hydroxymethyl-2-methylpyrimidine <=> Deoxyadenosine + 2-Methyl-4-amino-5-hydroxymethylpyrimidine diphosphate

84068. R78030
   3'-Phosphooligonucleotide + 4-Amino-2-methyl-5-phosphomethylpyrimidine <=> RNA + 2-Methyl-4-amino-5-hydroxymethylpyrimidine diphosphate

84069. R79737
   3-Phospho-D-glycerate + 4-Amino-2-methyl-5-phosphomethylpyrimidine <=> D-Glycerate + 2-Methyl-4-amino-5-hydroxymethylpyrimidine diphosphate

84070. R79732
   3-Phospho-D-glycerate + N-Acetyl-D-glucosamine 1-phosphate <=> D-Glycerate + N-Acetyl-D-glucosamine 1,6-bisphosphate

84071. R79733
   3-Phospho-D-glycerate + 5-Hydroxymethyldeoxycytidylate <=> D-Glycerate + 2'-Deoxy-5-hydroxymethylcytidine-5'-diphosphate

84072. R79735
   3-Phospho-D-glycerate + 5-(2-Hydroxyethyl)-4-methylthiazole <=> D-Glycerate + 4-Methyl-5-(2-phosphoethyl)thiazole

84073. R79736
   3-Phospho-D-glycerate + (1-Ribosylimidazole)-4-acetate <=> D-Glycerate + 1-(5-Phosphoribosyl)imidazole-4-acetate

84074. R79738
   3-Phospho-D-glycerate + 6-Thioinosine-5'-monophosphate <=> D-Glycerate + 6-Mercaptopurine ribonucleoside 5'-diphosphate

84075. R76060
   GMP + 6-Thioinosine-5'-monophosphate <=> Guanosine + 6-Mercaptopurine ribonucleoside 5'-diphosphate

84076. R77413
   5'-Phosphomononucleotide + 6-Thioinosine-5'-monophosphate <=> Nucleoside + 6-Mercaptopurine ribonucleoside 5'-diphosphate

84077. R78031
   3'-Phosphooligonucleotide + 6-Thioinosine-5'-monophosphate <=> 3'-Phosphopolynucleotide + 6-Mercaptopurine ribonucleoside 5'-diphosphate

84078. R78032
   3'-Phosphooligonucleotide + 6-Thioinosine-5'-monophosphate <=> RNA + 6-Mercaptopurine ribonucleoside 5'-diphosphate

84079. R80135
   D-Ribulose 5-phosphate + 6-Thioinosine-5'-monophosphate <=> Ribulose + 6-Mercaptopurine ribonucleoside 5'-diphosphate

84080. R81337
   dCMP + 6-Thioinosine-5'-monophosphate <=> Deoxycytidine + 6-Mercaptopurine ribonucleoside 5'-diphosphate

84081. R84885
   6-Phospho-D-gluconate + 6-Thioinosine-5'-monophosphate <=> D-Gluconic acid + 6-Mercaptopurine ribonucleoside 5'-diphosphate

84082. R85334
   5'-Phosphooligonucleotide + 6-Thioinosine-5'-monophosphate <=> 5'-Phospho-DNA + 6-Mercaptopurine ribonucleoside 5'-diphosphate

84083. R85440
   D-Glucosamine 6-phosphate + 6-Thioinosine-5'-monophosphate <=> D-Glucosamine + 6-Mercaptopurine ribonucleoside 5'-diphosphate

84084. R85589
   D-Fructose 1,6-bisphosphate + 6-Thioinosine-5'-monophosphate <=> D-Fructose 1-phosphate + 6-Mercaptopurine ribonucleoside 5'-diphosphate

84085. R85695
   N-Acetyl-D-glucosamine 6-phosphate + 6-Thioinosine-5'-monophosphate <=> N-Acetyl-D-glucosamine + 6-Mercaptopurine ribonucleoside 5'-diphosphate

84086. R85843
   dAMP + 6-Thioinosine-5'-monophosphate <=> Deoxyadenosine + 6-Mercaptopurine ribonucleoside 5'-diphosphate

84087. R86411
   dGMP + 6-Thioinosine-5'-monophosphate <=> Deoxyguanosine + 6-Mercaptopurine ribonucleoside 5'-diphosphate

84088. R86948
   dTMP + 6-Thioinosine-5'-monophosphate <=> Thymidine + 6-Mercaptopurine ribonucleoside 5'-diphosphate

84089. R87318
   dUMP + 6-Thioinosine-5'-monophosphate <=> Deoxyuridine + 6-Mercaptopurine ribonucleoside 5'-diphosphate

84090. R88843
   Phosphatidate + 6-Thioinosine-5'-monophosphate <=> Diacylglycerol + 6-Mercaptopurine ribonucleoside 5'-diphosphate

84091. R89912
   Sedoheptulose 1,7-bisphosphate + 6-Thioinosine-5'-monophosphate <=> Sedoheptulose 1-phosphate + 6-Mercaptopurine ribonucleoside 5'-diphosphate

84092. R89913
   Sedoheptulose 1,7-bisphosphate + 6-Thioinosine-5'-monophosphate <=> Sedoheptulose 7-phosphate + 6-Mercaptopurine ribonucleoside 5'-diphosphate

84093. R90542
   Nicotinamide D-ribonucleotide + 6-Thioinosine-5'-monophosphate <=> Nicotinamide-beta-riboside + 6-Mercaptopurine ribonucleoside 5'-diphosphate

84094. R93076
   Deoxyribonucleotide + 6-Mercaptopurine ribonucleoside 5'-diphosphate <=> Deoxynucleoside + 6-Mercaptopurine ribonucleoside triphosphate

84095. R93671
   alpha-D-Ribose 1-phosphate + 6-Mercaptopurine ribonucleoside 5'-diphosphate <=> D-Ribose + 6-Mercaptopurine ribonucleoside triphosphate

84096. R92095
   Propane-1,2-diol + alpha-D-Ribose 1-phosphate <=> D-Ribose + Propane-1,2-diol 1-phosphate

84097. R92290
   2-Deoxy-D-glucose + alpha-D-Ribose 1-phosphate <=> D-Ribose + 2-Deoxy-D-glucose 6-phosphate

84098. R92551
   N-Acylneuraminate + alpha-D-Ribose 1-phosphate <=> D-Ribose + N-Acylneuraminate 9-phosphate

84099. R82641
   L-Homoserine + N-Acylneuraminate 9-phosphate <=> N-Acylneuraminate + O-Phospho-L-homoserine

84100. R82840
   N-Acetylneuraminate + N-Acylneuraminate 9-phosphate <=> N-Acylneuraminate + N-Acetylneuraminate 9-phosphate

84101. R77301
   5'-Phosphomononucleotide + N-Acetylneuraminate <=> Nucleoside + N-Acetylneuraminate 9-phosphate

84102. R77673
   5'-Phosphomononucleotide + N-Acetylneuraminate 9-phosphate <=> N-Acetylneuraminate + NDP

84103. R78777
   Cellobiose + N-Acetylneuraminate 9-phosphate <=> N-Acetylneuraminate + Maltose 6'-phosphate

84104. R78774
   Cellobiose + Sphingosine 1-phosphate <=> Sphingosine + Maltose 6'-phosphate

84105. R78778
   Cellobiose + 3'-Phosphoadenylylselenate <=> Maltose 6'-phosphate + Adenylylselenate

84106. R78779
   Cellobiose + 3'-CMP <=> Cytidine + Maltose 6'-phosphate

84107. R78782
   Cellobiose + N-Acetyl-O-demethylpuromycin-5'-phosphate <=> Maltose 6'-phosphate + N-Acetyl-O-demethylpuromycin

84108. R78783
   Cellobiose + Phosphatidylinositol-3,4,5-trisphosphate <=> Maltose 6'-phosphate + 1-Phosphatidyl-D-myo-inositol 4,5-bisphosphate

84109. R78784
   Cellobiose + Phosphatidylinositol-3,4,5-trisphosphate <=> Maltose 6'-phosphate + 1-Phosphatidyl-1D-myo-inositol 3,5-bisphosphate

84110. R78793
   Cellobiose + O-Phospho-4-hydroxy-L-threonine <=> Maltose 6'-phosphate + 4-Hydroxy-L-threonine

84111. R78798
   Cellobiose + Arbutin 6-phosphate <=> Maltose 6'-phosphate + Arbutin

84112. R78799
   Cellobiose + Salicin 6-phosphate <=> Salicin + Maltose 6'-phosphate

84113. R76326
   GMP + Salicin 6-phosphate <=> GDP + Salicin

84114. R76563
   Glycolate + Salicin 6-phosphate <=> 2-Phosphoglycolate + Salicin

84115. R76977
   Diacylglycerol + Salicin 6-phosphate <=> Phosphatidate + Salicin

84116. R77372
   5'-Phosphomononucleotide + Salicin <=> Nucleoside + Salicin 6-phosphate

84117. R77681
   5'-Phosphomononucleotide + Salicin 6-phosphate <=> NDP + Salicin

84118. R77952
   3'-Phosphooligonucleotide + Salicin <=> RNA + Salicin 6-phosphate

84119. R79146
   Ethanolamine + Salicin 6-phosphate <=> Ethanolamine phosphate + Salicin

84120. R79519
   N-Acylsphingosine + Salicin 6-phosphate <=> Salicin + Ceramide 1-phosphate

84121. R80096
   D-Ribulose 5-phosphate + Salicin <=> Ribulose + Salicin 6-phosphate

84122. R80051
   D-Ribulose 5-phosphate + Guanosine 3',5'-bis(diphosphate) <=> Guanosine 3'-diphosphate 5'-triphosphate + Ribulose

84123. R76246
   GMP + Guanosine 3'-diphosphate 5'-triphosphate <=> 2 GTP

84124. R77321
   5'-Phosphomononucleotide + Guanosine 3',5'-bis(diphosphate) <=> Nucleoside + Guanosine 3'-diphosphate 5'-triphosphate

84125. R77847
   3'-Phosphooligonucleotide + Guanosine 3',5'-bis(diphosphate) <=> RNA + Guanosine 3'-diphosphate 5'-triphosphate

84126. R80898
   Adenosine + Guanosine 3'-diphosphate 5'-triphosphate <=> ADP + GTP

84127. R81088
   Thymidine + Guanosine 3'-diphosphate 5'-triphosphate <=> GTP + dTDP

84128. R81002
   Thymidine + NDP <=> dTDP + Nucleoside

84129. R81005
   Thymidine + Dolichyl diphosphate <=> dTDP + Dolichol

84130. R81029
   Thymidine + Guanosine 3',5'-bis(diphosphate) <=> GDP + dTDP

84131. R81031
   Thymidine + XDP <=> dTDP + Xanthosine

84132. R80619
   dADP + Xanthosine <=> Deoxyadenosine + XDP

84133. R80076
   D-Ribulose 5-phosphate + Xanthosine 5'-phosphate <=> XDP + Ribulose

84134. R81259
   dCMP + XDP <=> XTP + Deoxycytidine

84135. R84855
   6-Phospho-D-gluconate + XDP <=> D-Gluconic acid + XTP

84136. R82351
   D-Gluconic acid + Nicotinate D-ribonucleotide <=> 6-Phospho-D-gluconate + Nicotinate D-ribonucleoside

84137. R82352
   D-Gluconic acid + L-Fuculose 1-phosphate <=> 6-Phospho-D-gluconate + L-Rhamnulose

84138. R82353
   D-Gluconic acid + L-Histidinol phosphate <=> 6-Phospho-D-gluconate + L-Histidinol

84139. R82354
   D-Gluconic acid + O-Phospho-L-homoserine <=> L-Homoserine + 6-Phospho-D-gluconate

84140. R80066
   D-Ribulose 5-phosphate + L-Homoserine <=> O-Phospho-L-homoserine + Ribulose

84141. R80057
   D-Ribulose 5-phosphate + 4-Amino-5-hydroxymethyl-2-methylpyrimidine <=> 4-Amino-2-methyl-5-phosphomethylpyrimidine + Ribulose

84142. R77327
   5'-Phosphomononucleotide + 4-Amino-5-hydroxymethyl-2-methylpyrimidine <=> Nucleoside + 4-Amino-2-methyl-5-phosphomethylpyrimidine

84143. R77859
   3'-Phosphooligonucleotide + 4-Amino-5-hydroxymethyl-2-methylpyrimidine <=> RNA + 4-Amino-2-methyl-5-phosphomethylpyrimidine

84144. R80134
   D-Ribulose 5-phosphate + 4-Amino-2-methyl-5-phosphomethylpyrimidine <=> 2-Methyl-4-amino-5-hydroxymethylpyrimidine diphosphate + Ribulose

84145. R81336
   dCMP + 4-Amino-2-methyl-5-phosphomethylpyrimidine <=> Deoxycytidine + 2-Methyl-4-amino-5-hydroxymethylpyrimidine diphosphate

84146. R84884
   6-Phospho-D-gluconate + 4-Amino-2-methyl-5-phosphomethylpyrimidine <=> D-Gluconic acid + 2-Methyl-4-amino-5-hydroxymethylpyrimidine diphosphate

84147. R82355
   D-Gluconic acid + D-Arabinose 5-phosphate <=> 6-Phospho-D-gluconate + L-Arabinose

84148. R82356
   D-Gluconic acid + Sphinganine 1-phosphate <=> 6-Phospho-D-gluconate + Sphinganine

84149. R82357
   D-Gluconic acid + Streptidine 6-phosphate <=> 6-Phospho-D-gluconate + Streptidine

84150. R82358
   D-Gluconic acid + Streptomycin 6-phosphate <=> 6-Phospho-D-gluconate + Streptomycin

84151. R82363
   D-Gluconic acid + Dihydrostreptomycin 6-phosphate <=> 6-Phospho-D-gluconate + Dihydrostreptomycin

84152. R82364
   D-Gluconic acid + alpha-D-Glucose 1,6-bisphosphate <=> D-Glucose 6-phosphate + 6-Phospho-D-gluconate

84153. R82365
   D-Gluconic acid + 2,3-Bisphospho-D-glycerate <=> 3-Phospho-D-glycerate + 6-Phospho-D-gluconate

84154. R79739
   3-Phospho-D-glycerate + Acadesine <=> D-Glycerate + 1-(5'-Phosphoribosyl)-5-amino-4-imidazolecarboxamide

84155. R79742
   3-Phospho-D-glycerate + Tricalcium phosphate <=> Orthophosphate + Diphosphate + D-Glycerate

84156. R79743
   3-Phospho-D-glycerate + 5-Amino-6-(1-D-ribitylamino)uracil <=> D-Glycerate + 5-Amino-6-(5'-phospho-D-ribitylamino)uracil

84157. R79744
   3-Phospho-D-glycerate + 2-Amino-4-hydroxy-6-(D-erythro-1,2,3-trihydroxypropyl)-7,8-dihydropteridine <=> D-Glycerate + Dihydroneopterin phosphate

84158. R79745
   3-Phospho-D-glycerate + Sedoheptulose 7-phosphate <=> D-Glycerate + Sedoheptulose 1,7-bisphosphate

84159. R79747
   3-Phospho-D-glycerate + 3-beta-D-Galactosyl-sn-glycerol <=> D-Glycerate + alpha-D-Galactosyl-(1,1')-sn-glycerol 3-phosphate

84160. R79748
   3-Phospho-D-glycerate + Hydroxyacetone <=> D-Glycerate + Hydroxyacetone phosphate

84161. R79749
   3-Phospho-D-glycerate + Deoxyinosine <=> D-Glycerate + 2'-Deoxyinosine 5'-phosphate

84162. R79750
   3-Phospho-D-glycerate + 1-Deoxy-D-xylulose <=> D-Glycerate + 1-Deoxy-D-xylulose 5-phosphate

84163. R79751
   3-Phospho-D-glycerate + alpha-Ribazole <=> D-Glycerate + N1-(5-Phospho-alpha-D-ribosyl)-5,6-dimethylbenzimidazole

84164. R79752
   3-Phospho-D-glycerate + Nicotinate D-ribonucleoside <=> D-Glycerate + Nicotinate D-ribonucleotide

84165. R76074
   GMP + Nicotinate D-ribonucleoside <=> Guanosine + Nicotinate D-ribonucleotide

84166. R76163
   GMP + Nicotinate D-ribonucleotide <=> GDP + Nicotinate D-ribonucleoside

84167. R76414
   Glycolate + Nicotinate D-ribonucleotide <=> 2-Phosphoglycolate + Nicotinate D-ribonucleoside

84168. R77427
   5'-Phosphomononucleotide + Nicotinate D-ribonucleoside <=> Nucleoside + Nicotinate D-ribonucleotide

84169. R78059
   3'-Phosphooligonucleotide + Nicotinate D-ribonucleoside <=> Nicotinate D-ribonucleotide + 3'-Phosphopolynucleotide

84170. R78060
   3'-Phosphooligonucleotide + Nicotinate D-ribonucleoside <=> RNA + Nicotinate D-ribonucleotide

84171. R80149
   D-Ribulose 5-phosphate + Nicotinate D-ribonucleoside <=> Nicotinate D-ribonucleotide + Ribulose

84172. R81013
   Thymidine + Nicotinate D-ribonucleotide <=> dTMP + Nicotinate D-ribonucleoside

84173. R81014
   Thymidine + L-Fuculose 1-phosphate <=> dTMP + L-Rhamnulose

84174. R81015
   Thymidine + L-Histidinol phosphate <=> dTMP + L-Histidinol

84175. R81016
   Thymidine + O-Phospho-L-homoserine <=> L-Homoserine + dTMP

84176. R81269
   dCMP + L-Homoserine <=> Deoxycytidine + O-Phospho-L-homoserine

84177. R77932
   3'-Phosphooligonucleotide + Deoxycytidine <=> RNA + dCMP

84178. R80062
   D-Ribulose 5-phosphate + dCMP <=> dCDP + Ribulose

84179. R80067
   D-Ribulose 5-phosphate + Mannitol <=> D-Mannitol 1-phosphate + Ribulose

84180. R80068
   D-Ribulose 5-phosphate + Reduced riboflavin <=> Reduced FMN|FMNH2| + Ribulose

84181. R77895
   3'-Phosphooligonucleotide + Reduced riboflavin <=> RNA + Reduced FMN|FMNH2|

84182. R81074
   Thymidine + Reduced FMN|FMNH2| <=> dTMP + Reduced riboflavin

84183. R81017
   Thymidine + D-Arabinose 5-phosphate <=> dTMP + L-Arabinose

84184. R81018
   Thymidine + Sphinganine 1-phosphate <=> dTMP + Sphinganine

84185. R81019
   Thymidine + Streptidine 6-phosphate <=> dTMP + Streptidine

84186. R81020
   Thymidine + Streptomycin 6-phosphate <=> dTMP + Streptomycin